D-Glutamine and D-glutamate metabolism in an organism or community that the file does not name
Subsystem of 2014_5_22_model (marichards/methanococcus), a genome-scale metabolic model of an organism or community that the file does not name. It holds 3 reactions.
The model file names no subsystems; reactions are grouped by the subsystem or pathway that their identifiers have in BiGG, VMH, KEGG or MetaCyc, so a group may be only a fragment of its pathway.

reaction | equation | compartment | EC | gene rule | PMID
rxn02286_c0: UDP-N-acetylmuramate:L-alanine ligase (ADP-forming) | L-Alanine + ATP + UDP-MurNAc → H + Phosphate + ADP + UDP-N-acetylmuramoyl-L-alanine | cytosol | 6.3.2.8 | - | -
rxn02008_c0: UDP-N-acetylmuramoyl-L-alanine:D-glutamate ligase(ADP-forming) | ATP + UDP-N-acetylmuramoyl-L-alanine + D-Glutamate → H + Phosphate + ADP + UDP-N-acetylmuramoyl-L-alanyl-D-glutamate | cytosol | 6.3.2.9 | - | -
rxn00193_c0: L-Glutamate racemase | L-Glutamate → D-Glutamate | cytosol | 5.1.1.3 | - | -